One subsystem of Lactobacillus salivarius strain BCRC 14759 (Tjmoutinho/Lactobacillus), a genome-scale metabolic model of Ligilactobacillus salivarius: 8 reactions and 4 genes.
The model file names no subsystems; reactions are grouped by the subsystem or pathway that their identifiers have in BiGG, VMH, KEGG or MetaCyc, so a group may be only a fragment of its pathway.

- H2O + Taurochenodeoxycholate <-> Taurine + Chenodiol in the cytosol. chenodeoxycholoyltaurine amidohydrolase (EC 3.5.1.24, 3.5.1.74), encoded by 1624__SBML_DOTqSBML_DOT__peg_._1464 or 1624__SBML_DOTqSBML_DOT__peg_._265.
- H2O + Taurocholate <-> Taurine + Cholate in the cytosol. Taurocholate amidohydrolase (EC 3.5.1.24), encoded by 1624__SBML_DOTqSBML_DOT__peg_._1464 or 1624__SBML_DOTqSBML_DOT__peg_._265.
- H2O + Glycocholate <-> Glycine + Cholate in the cytosol. Glycocholate amidohydrolase (EC 3.5.1.24), encoded by 1624__SBML_DOTqSBML_DOT__peg_._1464 or 1624__SBML_DOTqSBML_DOT__peg_._265.
- H2O + Glycochenodeoxycholate <-> Glycine + Chenodiol in the cytosol. Glycochenodeoxycholate amidohydrolase (EC 3.5.1.24), encoded by 1624__SBML_DOTqSBML_DOT__peg_._1464 or 1624__SBML_DOTqSBML_DOT__peg_._265.
- Propionyl-CoA + Choloyl-CoA <-> CoA + 3alpha,7alpha,12alpha-Trihydroxy-5beta-24-oxocholestanoyl-CoA in the cytosol. 3alpha,7alpha,12alpha-trihydroxy-5beta-cholanoyl-CoA:propanoyl-CoA C-acyltransferase (EC 2.3.1.176), encoded by 1624__SBML_DOTqSBML_DOT__peg_._262.
- NAD + 3alpha,7alpha,12alpha,24-Tetrahydroxy-5beta-cholestanoyl-CoA <-> NADH + H+ + 3alpha,7alpha,12alpha-Trihydroxy-5beta-24-oxocholestanoyl-CoA in the cytosol. 3alpha,7alpha,12alpha,24-tetrahydroxy-5beta-cholestanoyl-CoA:NAD+ oxidoreductase (EC 1.1.1.35), encoded by 1624__SBML_DOTqSBML_DOT__peg_._830.
- NAD + 3alpha,7alpha,24-Trihydroxy-5beta-cholestanoyl-CoA <-> NADH + H+ + 3alpha,7alpha-Dihydroxy-5beta-24-oxocholestanoyl-CoA in the cytosol. 3alpha,7alpha,24-trihydroxy-5beta-cholestanoyl-CoA:NAD+ oxidoreductase (EC 1.1.1.35), encoded by 1624__SBML_DOTqSBML_DOT__peg_._830.
- Propionyl-CoA + Chenodeoxycholoyl-CoA <-> CoA + 3alpha,7alpha-Dihydroxy-5beta-24-oxocholestanoyl-CoA in the cytosol. Propanoyl-CoA:acetyl-CoA C-acyltransferase (EC 2.3.1.176), encoded by 1624__SBML_DOTqSBML_DOT__peg_._262.

Genes: 1624__SBML_DOTqSBML_DOT__peg_._1464, 1624__SBML_DOTqSBML_DOT__peg_._265, 1624__SBML_DOTqSBML_DOT__peg_._262, 1624__SBML_DOTqSBML_DOT__peg_._830

Subsystem: Primary bile acid biosynthesis